A KEGG organism pathway
Organism: Clavibacter zhangzhiyongii (Prokaryotes > Bacteria > Actinomycetota > Clavibacter)
Projected from a reference pathway through KEGG orthologs, so not all of it need apply to this organism.

Reaction sequence 1:
1) ADP => dADP. dADP + Thioredoxin disulfide + H2O <=> Thioredoxin + ADP (R02017, EC 1.17.4.1). Catalysed by ribonucleoside-diphosphate reductase alpha chain: H9X71_12105; ribonucleoside-diphosphate reductase beta chain: H9X71_12100.
2) dADP <=> dATP. ATP + dADP <=> ADP + dATP (R01137, EC 2.7.4.6). Catalysed by nucleoside-diphosphate kinase: ndk (H9X71_07095).
3) New starting compound: GDP => dGDP. dGDP + Thioredoxin disulfide + H2O <=> GDP + Thioredoxin (R02019, EC 1.17.4.1). Catalysed by ribonucleoside-diphosphate reductase alpha chain: H9X71_12105; ribonucleoside-diphosphate reductase beta chain: H9X71_12100.
4) dGDP <=> dGTP. ATP + dGDP <=> ADP + dGTP (R01857, EC 2.7.4.6). Catalysed by nucleoside-diphosphate kinase: ndk.
5) New starting compound: CDP => dCDP. dCDP + Thioredoxin disulfide + H2O <=> Thioredoxin + CDP (R02024, EC 1.17.4.1). Catalysed by ribonucleoside-diphosphate reductase alpha chain: H9X71_12105; ribonucleoside-diphosphate reductase beta chain: H9X71_12100.
6) dCDP <=> dCTP. ATP + dCDP <=> ADP + dCTP (R02326, EC 2.7.4.6). Catalysed by nucleoside-diphosphate kinase: ndk.
7) New starting compound: UDP <=> dUDP. dUDP + Thioredoxin disulfide + H2O <=> Thioredoxin + UDP (R02018, EC 1.17.4.1). Catalysed by ribonucleoside-diphosphate reductase alpha chain: H9X71_12105; ribonucleoside-diphosphate reductase beta chain: H9X71_12100.
8) dUDP <=> dUTP. ATP + dUDP <=> ADP + dUTP (R02331, EC 2.7.4.6). Catalysed by nucleoside-diphosphate kinase: ndk.

Reaction sequence 2:
1) UDP <=> dUDP. Reaction R02018 (H9X71_12105, H9X71_12100), as in step 7 of reaction sequence 1.
2) dUDP <=> dUTP. Reaction R02331 (ndk), as in step 8 of reaction sequence 1.
3) dUTP => dUMP. dUTP + H2O <=> dUMP + Diphosphate (R02100, EC 3.6.1.23). Catalysed by dUTP diphosphatase: dut (H9X71_08040).
4) dUMP => dTMP. 5,10-Methylenetetrahydrofolate + dUMP + NADPH + H+ <=> Tetrahydrofolate + dTMP + NADP+ (R06613, EC 2.1.1.148). Catalysed by thymidylate synthase (FAD): H9X71_10225.
5) dTMP => dTDP. ATP + dTMP <=> ADP + dTDP (R02094, EC 2.7.4.9). Catalysed by dTMP kinase: H9X71_04270.
6) dTDP <=> dTTP. ATP + dTDP <=> ADP + dTTP (R02093, EC 2.7.4.6). Catalysed by nucleoside-diphosphate kinase: ndk.

Reaction sequence 3:
1) IMP => Xanthosine 5'-phosphate. IMP + NAD+ + H2O <=> Xanthosine 5'-phosphate + NADH + H+ (R01130, EC 1.1.1.205). Catalysed by IMP dehydrogenase: H9X71_12755, guaB (H9X71_12765).
2) Xanthosine 5'-phosphate => GMP. ATP + Xanthosine 5'-phosphate + Ammonia <=> AMP + Diphosphate + GMP (R01230, EC 6.3.5.2). Catalysed by GMP synthase (glutamine-hydrolysing): guaA (H9X71_12730). Alternatively: ATP + Xanthosine 5'-phosphate + L-Glutamine + H2O <=> AMP + Diphosphate + GMP + L-Glutamate (R01231, EC 6.3.5.2). Catalysed by GMP synthase (glutamine-hydrolysing): guaA.
3) GMP <=> GDP. ATP + GMP <=> ADP + GDP (R00332, EC 2.7.4.8). Catalysed by guanylate kinase: gmk (H9X71_08945).
4) GDP <=> GTP. ATP + GDP <=> ADP + GTP (R00330, EC 2.7.4.6). Catalysed by nucleoside-diphosphate kinase: ndk.

Reaction sequence 4:
1) UMP <=> UDP. ATP + UMP <=> ADP + UDP (R00158, EC 2.7.4.22). Catalysed by uridylate kinase: H9X71_06580.
2) UDP <=> UTP. ATP + UDP <=> ADP + UTP (R00156, EC 2.7.4.6). Catalysed by nucleoside-diphosphate kinase: ndk.
3) UTP => CTP. ATP + UTP + Ammonia <=> ADP + Orthophosphate + CTP (R00571, EC 6.3.4.2). Catalysed by CTP synthase: H9X71_09945. Alternatively: ATP + UTP + L-Glutamine + H2O <=> ADP + Orthophosphate + CTP + L-Glutamate (R00573, EC 6.3.4.2). Catalysed by CTP synthase: H9X71_09945.
4) CTP <=> CDP. ATP + CDP <=> ADP + CTP (R00570, EC 2.7.4.6). Catalysed by nucleoside-diphosphate kinase: ndk.

Reaction sequence 5:
1) IMP => N6-(1,2-Dicarboxyethyl)-AMP. GTP + IMP + L-Aspartate <=> GDP + Orthophosphate + N6-(1,2-Dicarboxyethyl)-AMP (R01135, EC 6.3.4.4). Catalysed by adenylosuccinate synthase: H9X71_03095.
2) N6-(1,2-Dicarboxyethyl)-AMP => AMP. N6-(1,2-Dicarboxyethyl)-AMP <=> Fumarate + AMP (R01083, EC 4.3.2.2). Catalysed by adenylosuccinate lyase: purB (H9X71_14655).
3) AMP <=> ADP. ATP + AMP <=> 2 ADP (R00127, EC 2.7.4.3). Catalysed by adenylate kinase: H9X71_12945.
4) ADP <=> ATP. ATP + NDP <=> ADP + Nucleoside triphosphate (R00331, EC 2.7.4.6). Catalysed by nucleoside-diphosphate kinase: ndk.

Reaction sequence 6 (genes listed for only part of it):
1) AMP => IMP. Reaction R00181. No gene is listed for this step.
2) IMP => Inosine. IMP + H2O <=> Inosine + Orthophosphate (R01126, EC 3.1.3.5). Catalysed by 5'-nucleotidase: H9X71_05285; 5'-nucleotidase: H9X71_02085.
3) From the substrate of step 1: AMP => Adenosine. AMP + H2O <=> Adenosine + Orthophosphate (R00183, EC 3.1.3.5). Catalysed by 5'-nucleotidase: H9X71_05285; 5'-nucleotidase: H9X71_02085.
4) Adenosine => Inosine. Adenosine + H2O <=> Inosine + Ammonia (R01560, EC 3.5.4.4). Catalysed by adenosine deaminase: H9X71_04540.
5) Inosine <=> Hypoxanthine. Inosine + Orthophosphate <=> Hypoxanthine + alpha-D-Ribose 1-phosphate (R01863, EC 2.4.2.1). Catalysed by purine-nucleoside phosphorylase: H9X71_04570.
6) Hypoxanthine => Xanthine. Reaction R01768 or R01769. No gene is listed for this step.
7) Xanthine => Urate. Reaction R02103 or R02107. No gene is listed for this step.

Reaction sequence 7 (genes listed for only part of it):
1) GMP => Guanosine. GMP + H2O <=> Guanosine + Orthophosphate (R01227, EC 3.1.3.5). Catalysed by 5'-nucleotidase: H9X71_05285; 5'-nucleotidase: H9X71_02085.
2) Guanosine <=> Guanine. Guanosine + Orthophosphate <=> Guanine + alpha-D-Ribose 1-phosphate (R02147, EC 2.4.2.1). Catalysed by purine-nucleoside phosphorylase: H9X71_04570.
3) Guanine => Xanthine. Guanine + H2O <=> Xanthine + Ammonia (R01676, EC 3.5.4.3). Catalysed by guanine deaminase: H9X71_09655.
4) Xanthine => Urate. Reaction R02103 or R02107. No gene is listed for this step.

Further reactions:
  Adenine <=> AMP. AMP + Diphosphate <=> Adenine + 5-Phospho-alpha-D-ribose 1-diphosphate (R00190, EC 2.4.2.7). Catalysed by adenine phosphoribosyltransferase: H9X71_10320.
  Adenine => Hypoxanthine. Adenine + H2O <=> Hypoxanthine + Ammonia (R01244, EC 3.5.4.2). Catalysed by adenine deaminase: H9X71_02970.
  Hypoxanthine => IMP. IMP + Diphosphate <=> Hypoxanthine + 5-Phospho-alpha-D-ribose 1-diphosphate (R01132, EC 2.4.2.8). Catalysed by hypoxanthine phosphoribosyltransferase: hpt (H9X71_03835).
  GMP => IMP. IMP + Ammonia + NADP+ <=> GMP + NADPH + H+ (R01134, EC 1.7.1.7). Catalysed by GMP reductase: H9X71_06275.
  dGTP => Deoxyguanosine. dGTP + H2O <=> Deoxyguanosine + Triphosphate (R01856, EC 3.1.5.1). Catalysed by dGTPase: H9X71_07590.
  dGMP => Deoxyguanosine. dGMP + H2O <=> Deoxyguanosine + Orthophosphate (R01968, EC 3.1.3.5). Catalysed by 5'-nucleotidase: H9X71_05285; 5'-nucleotidase: H9X71_02085.
  Deoxyguanosine <=> Guanine. Deoxyguanosine + Orthophosphate <=> Guanine + 2-Deoxy-D-ribose 1-phosphate (R01969, EC 2.4.2.1). Catalysed by purine-nucleoside phosphorylase: H9X71_04570.
  Guanine => GMP. GMP + Diphosphate <=> Guanine + 5-Phospho-alpha-D-ribose 1-diphosphate (R01229, EC 2.4.2.8). Catalysed by hypoxanthine phosphoribosyltransferase: hpt.
  dGMP <=> dGDP. ATP + dGMP <=> ADP + dGDP (R02090, EC 2.7.4.8). Catalysed by guanylate kinase: gmk.
  Uracil => UMP. UMP + Diphosphate <=> Uracil + 5-Phospho-alpha-D-ribose 1-diphosphate (R00966, EC 2.4.2.9). Catalysed by uracil phosphoribosyltransferase: upp (H9X71_02380); pyrimidine operon attenuation protein / uracil phosphoribosyltransferase: pyrR (H9X71_08980).
  UMP => Uridine. UMP + H2O <=> Uridine + Orthophosphate (R00963, EC 3.1.3.5). Catalysed by 5'-nucleotidase: H9X71_05285; 5'-nucleotidase: H9X71_02085.
  Uridine => Uracil. Uridine + H2O <=> Uracil + D-Ribose (R01080, EC 3.2.2.3). Catalysed by inosine/uridine nucleosidase: H9X71_04535.
  CMP => Cytidine. CMP + H2O <=> Cytidine + Orthophosphate (R00511, EC 3.1.3.5). Catalysed by 5'-nucleotidase: H9X71_05285; 5'-nucleotidase: H9X71_02085.
  CMP <=> CDP. ATP + CMP <=> ADP + CDP (R00512, EC 2.7.4.25). Catalysed by CMP/dCMP kinase: cmk (H9X71_09905).
  Cytidine => Uridine. Cytidine + H2O <=> Uridine + Ammonia (R01878, EC 3.5.4.5). Catalysed by cytidine deaminase: H9X71_04525.
  dUMP => dUDP. ATP + dUMP <=> ADP + dUDP (R02098, EC 2.7.4.9). Catalysed by dTMP kinase: H9X71_04270.
  dUMP => Deoxyuridine. dUMP + H2O <=> Deoxyuridine + Orthophosphate (R02102, EC 3.1.3.5). Catalysed by 5'-nucleotidase: H9X71_05285; 5'-nucleotidase: H9X71_02085.
  Deoxyuridine => dUMP. ATP + Deoxyuridine <=> ADP + dUMP (R02099, EC 2.7.1.21). Catalysed by thymidine kinase: H9X71_04160.
  dCMP => Deoxycytidine. dCMP + H2O <=> Deoxycytidine + Orthophosphate (R01664, EC 3.1.3.5). Catalysed by 5'-nucleotidase: H9X71_05285; 5'-nucleotidase: H9X71_02085.
  dCMP <=> dCDP. ATP + dCMP <=> ADP + dCDP (R01665, EC 2.7.4.25). Catalysed by CMP/dCMP kinase: cmk.
  Deoxycytidine => Deoxyuridine. Deoxycytidine + H2O <=> Deoxyuridine + Ammonia (R02485, EC 3.5.4.5). Catalysed by cytidine deaminase: H9X71_04525.
  dCTP => dUTP. dCTP + H2O <=> dUTP + Ammonia (R02325, EC 3.5.4.13). Catalysed by dCTP deaminase: H9X71_14360.
  dTMP => Thymidine. dTMP + H2O <=> Thymidine + Orthophosphate (R01569, EC 3.1.3.5). Catalysed by 5'-nucleotidase: H9X71_05285; 5'-nucleotidase: H9X71_02085.
  Thymidine => dTMP. ATP + Thymidine <=> ADP + dTMP (R01567, EC 2.7.1.21). Catalysed by thymidine kinase: H9X71_04160.
  Thymidine <=> Thymine. Thymidine + Orthophosphate <=> Thymine + 2-Deoxy-D-ribose 1-phosphate (R01570, EC 2.4.2.4). Catalysed by thymidine phosphorylase: H9X71_04530.
  dTTP => dTMP. dTTP + H2O <=> dTMP + Diphosphate (R11323, EC 3.6.1.-). Catalysed by nucleoside triphosphate pyrophosphatase: maf (H9X71_04590).
  Inosine => Hypoxanthine. Inosine + H2O <=> Hypoxanthine + D-Ribose (R01770, EC 3.2.2.2). Catalysed by inosine/uridine nucleosidase: H9X71_04535.
  Adenosine <=> Adenine. Adenosine + Orthophosphate <=> Adenine + alpha-D-Ribose 1-phosphate (R01561, EC 2.4.2.1). Catalysed by purine-nucleoside phosphorylase: H9X71_04570.
  Xanthine => Xanthosine 5'-phosphate. Xanthosine 5'-phosphate + Diphosphate <=> Xanthine + 5-Phospho-alpha-D-ribose 1-diphosphate (R02142, EC 2.4.2.8). Catalysed by hypoxanthine phosphoribosyltransferase: hpt.
  Xanthosine 5'-phosphate => Xanthosine. Xanthosine 5'-phosphate + H2O <=> Xanthosine + Orthophosphate (R02719, EC 3.1.3.5). Catalysed by 5'-nucleotidase: H9X71_05285; 5'-nucleotidase: H9X71_02085.
  Xanthosine <=> Xanthine. Xanthosine + Orthophosphate <=> Xanthine + alpha-D-Ribose 1-phosphate (R02297, EC 2.4.2.1). Catalysed by purine-nucleoside phosphorylase: H9X71_04570.
  UTP => UMP. UTP + H2O <=> UMP + Diphosphate (R00662, EC 3.6.1.-). Catalysed by nucleoside triphosphate pyrophosphatase: maf.
  CTP => CMP. CTP + H2O <=> CMP + Diphosphate (R00515, EC 3.6.1.-). Catalysed by nucleoside triphosphate pyrophosphatase: maf.
  XTP => Xanthosine 5'-phosphate. XTP + H2O <=> Xanthosine 5'-phosphate + Diphosphate (R02720, EC 3.6.1.66). Catalysed by XTP/dITP diphosphohydrolase: H9X71_06125.
  dIDP <=> dITP. ATP + dIDP <=> ADP + dITP (R03530, EC 2.7.4.6). Catalysed by nucleoside-diphosphate kinase: ndk.
  dITP => 2'-Deoxyinosine 5'-phosphate. dITP + H2O <=> 2'-Deoxyinosine 5'-phosphate + Diphosphate (R03531, EC 3.6.1.66). Catalysed by XTP/dITP diphosphohydrolase: H9X71_06125.
  2'-Deoxyinosine 5'-phosphate => Deoxyinosine. 2'-Deoxyinosine 5'-phosphate + H2O <=> Deoxyinosine + Orthophosphate (R12958, EC 3.1.3.5). Catalysed by 5'-nucleotidase: H9X71_05285; 5'-nucleotidase: H9X71_02085.
  Deoxyinosine <=> Hypoxanthine. Deoxyinosine + Orthophosphate <=> Hypoxanthine + 2-Deoxy-D-ribose 1-phosphate (R02748, EC 2.4.2.1). Catalysed by purine-nucleoside phosphorylase: H9X71_04570.
  IDP <=> ITP. ATP + IDP <=> ADP + ITP (R00722, EC 2.7.4.6). Catalysed by nucleoside-diphosphate kinase: ndk.
  dAMP <=> dADP. ATP + dAMP <=> ADP + dADP (R01547, EC 2.7.4.3). Catalysed by adenylate kinase: H9X71_12945.
  dAMP => Deoxyadenosine. dAMP + H2O <=> Deoxyadenosine + Orthophosphate (R02088, EC 3.1.3.5). Catalysed by 5'-nucleotidase: H9X71_05285; 5'-nucleotidase: H9X71_02085.
  Deoxyadenosine => Deoxyinosine. Deoxyadenosine + H2O <=> Deoxyinosine + Ammonia (R02556, EC 3.5.4.4). Catalysed by adenosine deaminase: H9X71_04540.
  Deoxyadenosine <=> Adenine. Deoxyadenosine + Orthophosphate <=> Adenine + 2-Deoxy-D-ribose 1-phosphate (R02557, EC 2.4.2.1). Catalysed by purine-nucleoside phosphorylase: H9X71_04570.

This pathway is Nucleotide metabolism - Clavibacter zhangzhiyongii.
KEGG pathway czh01232
Class: Pathway map

Modules complete in this genome:
  Adenine ribonucleotide biosynthesis, IMP => ADP,ATP (M00049)
  Guanine ribonucleotide biosynthesis, IMP => GDP,GTP (M00050)
  Pyrimidine ribonucleotide biosynthesis, UMP => UDP/UTP,CDP/CTP (M00052)
  Deoxyribonucleotide biosynthesis, ADP/GDP/CDP/UDP => dATP/dGTP/dCTP/dUTP (M00053)
  Pyrimidine deoxyribonucleotide biosynthesis, UDP => dTTP (M00938)
